One subsystem of HMR2 (ImNotaGit/MTA), a genome-scale metabolic model of Homo sapiens: 35 reactions and 49 genes.

1. HMR_0712, EC 1.1.1.42
   isocitrate + NADP+ => AKG + CO2 + H+ + NADPH  (peroxisome)
   Genes: IDH1 or IDH2

2. HMR_3992, EC 1.6.2.2
   2 ferricytochrome B5 + H+ + NADH <=> 2 ferrocytochrome B5 + NAD+  (cytosol)
   Genes: CYB5R4 or CYB5R3 or CYB5R1 or CYB5R2 or CYB5R5

3. HMR_4228, EC 1.13.11.6
   3-hydroxyanthranilate + O2 => 2-amino-3-carboxymuconate semialdehyde  (cytosol)
   Genes: HAAO

4. HMR_4263, EC 3.6.1.22
   H2O + NAD+ => AMP + H+ + nicotinamide D-ribonucleotide  (cytosol)
   Genes: NUDT12

5. HMR_4259, EC 3.5.1.42
   H+ + H2O + nicotinamide D-ribonucleotide => NH3 + nicotinate ribonucleotide  (cytosol)

6. HMR_4252, EC 3.1.3.5
   H2O + nicotinate ribonucleotide => nicotinate D-ribonucleoside + Pi  (cytosol)
   Genes: ACP3 or NT5C2 or NT5C1A or NT5C3A or NT5C or NT5E or NT5C3B or RBAK or NT5C1B or NT5M

7. HMR_4253
   ATP + nicotinate D-ribonucleoside => ADP + nicotinate ribonucleotide  (cytosol)

8. HMR_4254, EC 2.4.2.11
   H+ + nicotinate + PRPP <=> nicotinate ribonucleotide + PPi  (cytosol)
   Genes: NAPRT

9. HMR_4257, EC 2.7.7.1, 2.7.7.18
   ATP + nicotinate ribonucleotide <=> deamido-NAD + PPi  (cytosol)
   Genes: NMNAT2 or NMNAT3 or NMNAT1

10. HMR_4255, EC 3.6.1.22, 3.6.1.9
   deamido-NAD + H2O => AMP + nicotinate ribonucleotide  (cytosol)
   Genes: NUDT12 or ENPP3 or ENPP1

11. HMR_4260, EC 6.3.5.1
   ATP + deamido-NAD + glutamine + H2O => AMP + glutamate + NAD+ + PPi  (cytosol)
   Genes: NADSYN1

12. HMR_4261, EC 6.3.5.1
   ATP + deamido-NAD + NH3 => AMP + NAD+ + PPi  (cytosol)
   Genes: NADSYN1

13. HMR_4662, EC 2.4.2.1
   nicotinate D-ribonucleoside + Pi => H+ + nicotinate + ribose-1-phosphate  (cytosol)
   Genes: PNP

14. HMR_8791, EC 2.4.2.1
   H+ + nicotinamide + ribose-1-phosphate <=> nicotinamide ribonucleoside + Pi  (cytosol)
   Genes: PNP

15. HMR_4265, EC 2.7.1.22
   ATP + nicotinamide ribonucleoside => ADP + H+ + nicotinamide D-ribonucleotide  (cytosol)
   Genes: NMRK2 or NMRK1

16. HMR_4262, EC 2.4.2.12
   nicotinamide D-ribonucleotide + PPi <=> nicotinamide + PRPP  (cytosol)
   Genes: NAMPT

17. HMR_7676, EC 2.1.1.1
   H+ + nicotinamide + SAM => 1-methylnicotinamide + SAH  (cytosol)
   Genes: NNMT

18. HMR_7677, EC 1.2.3.1
   1-methylnicotinamide + H2O + O2 => H+ + H2O2 + N1-methyl-4-pyridone-5-carboxamide  (cytosol)
   Genes: AOX1

19. HMR_7678, EC 1.2.3.1
   1-methylnicotinamide + H2O + O2 => H+ + H2O2 + N1-methyl-2-pyridone-5-carboxamide  (cytosol)
   Genes: AOX1

20. HMR_4251, EC 2.4.2.19
   H+ + PRPP + quinolinate => CO2 + nicotinate ribonucleotide + PPi  (cytosol)
   Genes: QPRT

21. HMR_4264, EC 3.1.3.5
   H+ + H2O + nicotinamide D-ribonucleotide => nicotinamide ribonucleoside + Pi  (cytosol)
   Genes: ACP3 or NT5C2 or NT5C1A or NT5C3A or NT5C or NT5E or NT5C3B or NT5C1B or NT5M

22. HMR_4267, EC 2.7.7.1
   ATP + H+ + nicotinamide D-ribonucleotide => NAD+ + PPi  (mitochondria)
   Genes: NMNAT2 or NMNAT3 or NMNAT1

23. HMR_4268, EC 2.7.1.23
   ATP + NAD+ => ADP + NADP+  (mitochondria)
   Genes: NADK or NADK2

24. HMR_4269, EC 2.7.1.23
   ATP + NAD+ => ADP + NADP+  (cytosol)
   Genes: NADK or NADK2

25. HMR_4270, EC 3.1.3.2
   H2O + NADP+ => NAD+ + Pi  (cytosol)
   Genes: ACP3 or ACP5 or ACP4 or ACP1 or PXYLP1 or ACP6 or ACP7 or LOC101060704

26. HMR_4276, EC 2.7.7.1
   ATP + nicotinate ribonucleotide <=> deamido-NAD + PPi  (nucleus)
   Genes: NMNAT1

27. HMR_4278, EC 6.3.5.1
   ATP + deamido-NAD + NH3 => AMP + NAD+ + PPi  (nucleus)
   Genes: NADSYN1

28. HMR_4279, EC 2.7.1.23
   ATP + NAD+ => ADP + NADP+  (nucleus)
   Genes: NADK or NADK2

29. HMR_7142, EC 3.2.2.5
   H2O + NAD+ => ADP-ribose + H+ + nicotinamide  (extracellular)
   Genes: CD38 or BST1

30. HMR_7143, EC 3.2.2.5
   H2O + NAD+ => ADP-ribose + H+ + nicotinamide  (cytosol)
   Genes: CD38 or BST1

31. HMR_7623, EC 2.4.2.31
   [protein]-L-arginine + NAD+ => [protein]-omega-N-(ADP-D-ribosyl)-L-arginine + H+ + nicotinamide  (cytosol)
   Genes: SIRT6 or ART4 or ART1 or ART3 or ART5

32. HMR_7625, EC 2.4.2.31
   [protein]-L-arginine + NAD+ => N(omega)-(ADP-D-ribosyl)-L-arginine + nicotinamide  (cytosol)
   Genes: SIRT6 or ART4 or ART1 or ART3 or ART5

33. HMR_7627, EC 3.2.2.5
   H2O + NADP+ => ADP-ribose-2-phosphate + H+ + nicotinamide  (cytosol)
   Genes: CD38 or BST1

34. HMR_8788, EC 3.2.2.5
   H2O + NADP+ => ADP-ribose-2-phosphate + H+ + nicotinamide  (extracellular)
   Genes: CD38 or BST1

35. HMR_8790, EC 2.7.7.1
   ATP + H+ + nicotinamide D-ribonucleotide => NAD+ + PPi  (nucleus)
   Genes: NMNAT1

Genes: IDH1, IDH2, CYB5R4, CYB5R3, CYB5R1, CYB5R2, CYB5R5, HAAO, QPRT, ACP3, NT5C2, NT5C1A, NT5C3A, NT5C, NT5E, NT5C3B, RBAK, NT5C1B, NT5M, NAPRT, NUDT12, ENPP3, ENPP1, NMNAT2, NMNAT3, NMNAT1, NADSYN1, NAMPT, NMRK2, NMRK1, NADK, NADK2, ACP5, ACP4, ACP1, PXYLP1, ACP6, ACP7, LOC101060704, PNP, CD38, BST1, SIRT6, ART4, ART1, ART3, ART5, NNMT, AOX1

Subsystem: Nicotinate and nicotinamide metabolism